Porphyrin and chlorophyll metabolism in Gramella forsetii (strain KT0803)
Subsystem of Path2Models BMID000000140425, a genome-scale metabolic model of Gramella forsetii (strain KT0803). It holds 27 reactions and 32 genes.
The model assigns no subsystems; reactions are grouped by the KEGG pathway of their KEGG reaction, so a group may be only a fragment of its pathway. Arrows are two-way because the pipeline did not curate directions.

- H2O + heme b + Farnesyl diphosphate ⇌ diphosphate(3-) + ferroheme o in the intracellular. protoheme IX farnesyltransferase (EC 2.5.1.-), encoded by GFO_0188 or MetaCyc_GI79_188_MONOMER. KEGG R07411.
- ferroheme o ⇌ heme a in the intracellular. R07412, encoded by GFO_2284. KEGG R07412.
- ATP + L-glutamate + tRNA(Glu) ⇌ diphosphate(3-) + AMP + L-glutamyl-tRNA(Glu) in the intracellular. L-glutamate:tRNA(Glu) ligase (AMP-forming) (EC 6.1.1.17, 6.1.1.24), encoded by GFO_3302 or MetaCyc_GI79_3302_MONOMER. KEGG R05578.
- H(+) + NADPH + L-glutamyl-tRNA(Glu) ⇌ (S)-4-amino-5-oxopentanoic acid zwitterion + NADP(+) + tRNA(Glu) in the intracellular. L-glutamate-semialdehyde: NADP+ oxidoreductase(L-glutamyl-tRNA(Glu)-forming) (EC 1.2.1.70), encoded by GFO_3223 or MetaCyc_GI79_3223_MONOMER. KEGG R04109.
- 5-aminolevulinate ⇌ (S)-4-amino-5-oxopentanoic acid zwitterion in the intracellular. (S)-4-Amino-5-oxopentanoate 4,5-aminomutase (EC 5.4.3.8), encoded by GFO_0240 or MetaCyc_GI79_240_MONOMER. KEGG R02272.
- H2O + NADP(+) + 131-hydroxy-magnesium-protoporphyrin IX 13-monomethyl ester ⇌ H(+) + dioxygen + NADPH + magnesium-protoporphyrin IX 13-monomethyl ester in the intracellular. magnesium-protoporphyrin-IX 13-monomethyl ester,NADPH:oxygen oxidoreductase (hydroxylating) (EC 1.14.13.81), no gene assigned. KEGG R06265.
- S-adenosyl-L-homocysteine + magnesium-protoporphyrin IX 13-monomethyl ester ⇌ S-adenosyl-L-methionine + Mg-protoporphyrin in the intracellular. S-adenosyl-L-methionine:magnesium-protoporphyrin-IX O-methyltransferase (EC 2.1.1.11), no gene assigned. KEGG R04237.
- 2 CO(2) + 2 5'-deoxyadenosine + protoporphyrinogen(2-) + 2 L-methionine zwitterion ⇌ 2 S-adenosyl-L-methionine + coproporphyrinogen III(4-) in the intracellular. coproporphyrinogen-III:S-adenosyl-L-methionine oxidoreductase(decarboxylating) (EC 1.3.99.22), encoded by GFO_0071 or GFO_1414 or GFO_3228 or MetaCyc_GI79_71_MONOMER. KEGG R06895.
- H(+) + 2 S-adenosyl-L-homocysteine + dihydrosirohydrochlorin ⇌ 2 S-adenosyl-L-methionine + uroporphyrinogen III(8-) in the intracellular. S-adenosyl-L-methionine:uroporphyrin-III C-methyltransferase (EC 2.1.1.107), encoded by GFO_0328. KEGG R03194.
- 4 H(+) + uroporphyrinogen III(8-) ⇌ 4 CO(2) + coproporphyrinogen III(4-) in the intracellular. Uroporphyrinogen-III carboxy-lyase (EC 4.1.1.37), encoded by GFO_3226 or MetaCyc_GI79_3226_MONOMER. KEGG R03197.
- 2 H(+) + dioxygen + coproporphyrinogen III(4-) ⇌ 2 CO(2) + 2 H2O + protoporphyrinogen(2-) in the intracellular. Coproporphyrinogen:oxygen oxidoreductase(decarboxylating) (EC 1.3.3.3), encoded by GFO_3228 or GFO_0071 or GFO_1414 or MetaCyc_GI79_1414_MONOMER or MetaCyc_GI79_3228_MONOMER. KEGG R03220.
- 4 H(+) + uroporphyrinogen I ⇌ 4 CO(2) + coproporphyrinogen I in the intracellular. Uroporphyrinogen I carboxy-lyase (EC 4.1.1.37), encoded by GFO_3226 or MetaCyc_GI79_3226_MONOMER. KEGG R04972.
- 3 hydrogen peroxide + Protoporphyrin ⇌ protoporphyrinogen(2-) + 3 dioxygen in the intracellular. protoporphyrinogen-IX:oxygen oxidoreductase (EC 1.3.3.4), encoded by MetaCyc_GI79_3217_MONOMER. KEGG R03222.
- Fe(3+) + 3 H2O + carbon monoxide(1+) + biliverdin(2-) + FAD + globin ⇌ FADH2 + 3 dioxygen + hemoglobin in the intracellular. Hemoglobin:oxygen oxidoreductase (alpha-methylene-oxydizing, hydroxylating) (EC 1.14.99.3), encoded by GFO_1957. KEGG R03683.
- 2 H2O + NADP(+) + 131-oxo-magnesium-protoporphyrin IX 13-monomethyl ester ⇌ H(+) + dioxygen + NADPH + 131-hydroxy-magnesium-protoporphyrin IX 13-monomethyl ester in the intracellular. magnesium-protoporphyrin-IX 13-monomethyl ester,NADPH:oxygen oxidoreductase (hydroxylating) (EC 1.14.13.81), no gene assigned. KEGG R06266.
- 2 H2O + NADP(+) + divinyl protochlorophyllide a ⇌ H(+) + dioxygen + NADPH + 131-oxo-magnesium-protoporphyrin IX 13-monomethyl ester in the intracellular. magnesium-protoporphyrin-IX 13-monomethyl ester,NADPH:oxygen oxidoreductase (hydroxylating) (EC 1.14.13.81), no gene assigned. KEGG R06267.
- H2O + uroporphyrinogen III(8-) ⇌ preuroporphyrinogen(8-) in the intracellular. Hydroxymethylbilane hydro-lyase(cyclizing) (EC 4.2.1.75), encoded by GFO_0106 or GFO_3225. KEGG R03165.
- H2O + 4 porphobilinogen(1-) ⇌ 4 NH4(+) + preuroporphyrinogen(8-) in the intracellular. porphobilinogen:(4-[2-carboxyethyl]-3-[carboxymethyl]pyrrol-2-yl)methyltransferase (hydrolysing) (EC 2.5.1.61, 4.2.1.24, 4.3.1.8), encoded by GFO_3224. KEGG R00084.
- H2O + ATP + Mg(2+) + Protoporphyrin ⇌ 3 H(+) + ADP + phosphate + Mg-protoporphyrin in the intracellular. Magnesium-protoporphyrin IX chelatase (EC 6.6.1.1), encoded by GFO_1975 or MetaCyc_GI79_1975_MONOMER. KEGG R03877.
- H(+) + NADPH + monovinyl protochlorophyllide a ⇌ NADP(+) + chlorophyllide a in the intracellular. Chlorophyllide-a:NADP+ 7,8-oxidoreductase (EC 1.3.1.33), no gene assigned. KEGG R03845.
- reduced ferredoxin + 2 ATP + chlorophyllide a ⇌ oxidized ferredoxin + 2 ADP + 2 phosphate + monovinyl protochlorophyllide a in the intracellular. ATP-dependent ferredoxin:protochlorophyllide-a 7,8-oxidoreductase (EC 1.3.7.7), no gene assigned. KEGG R06282.
- H(+) + NADPH + divinyl protochlorophyllide a ⇌ NADP(+) + monovinyl protochlorophyllide a in the intracellular. chlorophyllide-a:NADP+ oxidoreductase (EC 1.3.1.33, 1.3.1.75), no gene assigned. KEGG R06896.
- 2 H(+) + heme b ⇌ Fe(2+) + Protoporphyrin in the intracellular. protoheme ferro-lyase (protoporphyrin-forming) (EC 4.99.1.1), encoded by GFO_3220 or MetaCyc_GI79_3220_MONOMER. KEGG R00310.
- H(+) + 2 H(+) + siroheme ⇌ Fe(2+) + sirohydrochlorin in the intracellular. S-Adenosyl-L-methionine:uroporphyrin-III C-methyltransferase (EC 4.99.1.4), encoded by GFO_0329 or MetaCyc_GI79_329_MONOMER. KEGG R02864.
- H(+) + NADH(2-) + sirohydrochlorin ⇌ NAD(+) + dihydrosirohydrochlorin in the intracellular. S-Adenosyl-L-methionine:uroporphyrin-III C-methyltransferase (EC 1.3.1.76, 2.1.1.107), encoded by GFO_0329. KEGG R03947.
- H(+) + 2 H2O + porphobilinogen(1-) ⇌ 2 5-aminolevulinate in the intracellular. 5-aminolevulinate hydro-lyase (adding 5-aminolevulinate and cyclizing; porphobilinogen-forming) (EC 4.2.1.24), encoded by GFO_3230 or MetaCyc_GI79_3230_MONOMER. KEGG R00036.
- H(+) + ATP + cob(I)alamin ⇌ triphosphate(4-) + adenosylcobalamin in the intracellular. ATP:cob(I)alamin Co-beta-adenosyltransferase (EC 2.5.1.17), encoded by MetaCyc_GI79_533_MONOMER. KEGG R01492.